One subsystem of Lactobacillus_reuteri_MM2_3_ (opencobra/cobratoolbox), a genome-scale metabolic model of Limosilactobacillus reuteri MM2-3: 12 reactions and 19 genes.

1. acetaldehyde dehydrogenase (acetylating), EC 1.2.1.10
   NAD+ + CoA + acetaldehyde ⇌ H+ + NADH + Acetyl-CoA  (cytosol)
   Genes: 585517.3.peg.1026

2. Acetyl-CoA:carbon-dioxide ligase (ADP-forming)
   Acetyl-CoA + Carboxybiotin-carboxyl-carrier protein → Holocarboxylase (biotin covalent bound to Lys residue of apoC) + Malonyl-CoA  (cytosol)
   Genes: 585517.3.peg.891 and 585517.3.peg.892

3. phosphotransacetylase, EC 2.3.1.8
   phosphate + Acetyl-CoA ⇌ CoA + Acetyl phosphate  (cytosol)
   Genes: 585517.3.peg.1169

4. acetate kinase, EC 2.7.2.1, 2.7.2.15
   ATP + acetate ⇌ Acetyl phosphate + ADP  (cytosol)
   Genes: 585517.3.peg.190 or 585517.3.peg.937

5. alcohol dehydrogenase (glycerol), EC 1.1.1.21, 1.1.1.72
   H+ + NADH + D-Glyceraldehyde ⇌ NAD+ + Glycerol  (cytosol)
   Genes: (585517.3.peg.1026 and 585517.3.peg.51) or 585517.3.peg.692 or 585517.3.peg.730

6. D-Lactate dehydrogenase irreversible
   2 Ferricytochrome c + (R)-lactate → 2 H+ + pyruvate + 2 Ferrocytochrome C  (cytosol)
   Genes: 585517.3.peg.1323 or 585517.3.peg.150 or 585517.3.peg.449 or 585517.3.peg.89

7. L-Lactate dehydrogenase, reversible
   2 Ferricytochrome c + (S)-lactate ⇌ 2 H+ + pyruvate + 2 Ferrocytochrome C  (cytosol)
   Genes: 585517.3.peg.1356 or (585517.3.peg.1581 and 585517.3.peg.1700) or 585517.3.peg.364 or 585517.3.peg.593 or 585517.3.peg.820

8. D-lactate dehydrogenase, EC 1.1.1.28
   NAD+ + (R)-lactate ⇌ H+ + NADH + pyruvate  (cytosol)
   Genes: 585517.3.peg.1323 or 585517.3.peg.150 or 585517.3.peg.449 or 585517.3.peg.89

9. D-lactate dehydrogenase
   Ubiquinone-8 + (R)-lactate → pyruvate + Ubiquinol-8  (cytosol)
   Genes: 585517.3.peg.1323 or 585517.3.peg.150 or 585517.3.peg.449 or 585517.3.peg.89

10. L-Lactate dehydrogenase (ubiquinone), EC 1.1.2.3
   Ubiquinone-8 + (S)-lactate → pyruvate + Ubiquinol-8  (cytosol)
   Genes: 585517.3.peg.1356 or (585517.3.peg.1581 and 585517.3.peg.1700) or 585517.3.peg.364 or 585517.3.peg.593 or 585517.3.peg.820

11. L-Lactate dehydrogenase (menaquinone), EC 1.1.2.3
   Menaquinone 8 + (S)-lactate → pyruvate + Menaquinol 8  (cytosol)
   Genes: 585517.3.peg.1356 or (585517.3.peg.1581 and 585517.3.peg.1700) or 585517.3.peg.364 or 585517.3.peg.593 or 585517.3.peg.820

12. 2-oxoglutarate decarboxylase, EC 4.1.1.71
   H+ + 2-Oxoglutarate → CO2 + Succinic semialdehyde  (cytosol)

Genes: 585517.3.peg.1026, 585517.3.peg.891, 585517.3.peg.892, 585517.3.peg.190, 585517.3.peg.937, 585517.3.peg.51, 585517.3.peg.692, 585517.3.peg.730, 585517.3.peg.1323, 585517.3.peg.150, 585517.3.peg.449, 585517.3.peg.89, 585517.3.peg.1356, 585517.3.peg.1581, 585517.3.peg.1700, 585517.3.peg.364, 585517.3.peg.593, 585517.3.peg.820, 585517.3.peg.1169

Subsystem: Pyruvate metabolism